palmitoleate biosynthesis III (cyanobacteria) in Phenylobacterium zucineum
Subsystem of Phenylobacterium-zucineum (paromita98/RECONSTRUCTION-OF-GENOME-SCALE-METABOLIC-MODEL), a genome-scale metabolic model of Phenylobacterium zucineum. It holds 17 reactions.

reaction | equation | compartment | EC | gene rule | PMID
Acyl-CoA:2-acyl-sn-glycerol-3-phosphate O-acyltransferase | Acyl-CoA + 2-Acyl-sn-glycerol 3-phosphate → H+ + CoA + 1,2-diacyl-sn-glycerol 3-phosphate | cytosol | 2.3.1.51 | - | -
1-tetradecanoyl-sn-glycerol 3-phosphate O-acyltransferase (n-C12:0) | H+ + Dodecanoyl-ACP + 1-dodecanoyl-sn-glycerol 3-phosphate → ACP + 1,2-didodecanoyl-sn-glycerol 3-phosphate | cytosol | 2.3.1.51 | - | -
1-tetradecanoyl-sn-glycerol 3-phosphate O-acyltransferase (n-C14:0) | H+ + Myristoyl-ACP + 1-tetradecanoyl-sn-glycerol 3-phosphate ⇌ ACP + 1,2-ditetradecanoyl-sn-glycerol 3-phosphate | cytosol | 2.3.1.51 | - | -
1-tetradec-7-enoyl-sn-glycerol 3-phosphate O-acyltransferase (n-C14:1) | Tetradecenoyl-ACP + 1-tetradec-7-enoyl-sn-glycerol 3-phosphate → ACP + 1,2-ditetradec-7-enoyl-sn-glycerol 3-phosphate | cytosol | 2.3.1.51 | - | -
1-hexadecanoyl-sn-glycerol 3-phosphate O-acyltransferase (n-C16:0) | Palmitoyl-ACP + 1-hexadecanoyl-sn-glycerol 3-phosphate → ACP + 1,2-dihexadecanoyl-sn-glycerol 3-phosphate | cytosol | 2.3.1.51 | - | -
1-hexadec-7-enoyl-sn-glycerol 3-phosphate O-acyltransferase (n-C16:1) | Hexadecenoyl-ACP + 1-hexadec-9-enoyl-sn-glycerol 3-phosphate → ACP + 1,2-dihexadec-9-enoyl-sn-glycerol 3-phosphate | cytosol | 2.3.1.51 | - | -
1-octadecanoyl-sn-glycerol 3-phosphate O-acyltransferase (n-C18:0) | H+ + Octadecanoyl-ACP + 1-octadecanoyl-sn-glycerol 3-phosphate → ACP + 1,2-dioctadecanoyl-sn-glycerol 3-phosphate | cytosol | 2.3.1.51 | - | -
1-octadec-7-enoyl-sn-glycerol 3-phosphate O-acyltransferase (n-C18:1) | Octadecenoyl-ACP + 1-octadec-11-enoyl-sn-glycerol 3-phosphate → ACP + 1,2-dioctadec-11-enoyl-sn-glycerol 3-phosphate | cytosol | 2.3.1.51 | - | -
palmitoyl-1-acylglycerol-3-phosphate O-acyltransferase | Palmitoyl-CoA + 1-hexadecanoyl-sn-glycerol 3-phosphate → CoA + 1,2-dihexadecanoyl-sn-glycerol 3-phosphate | cytosol | 2.3.1.51 | - | -
myristoyl-1-acylglycerol-3-phosphate O-acyltransferase | H+ + Myristoyl-CoA + 1-tetradecanoyl-sn-glycerol 3-phosphate → CoA + 1,2-ditetradecanoyl-sn-glycerol 3-phosphate | cytosol | 2.3.1.51 | - | -
stearoyl-1-acylglycerol-3-phosphate O-acyltransferase | H+ + strcoa + 1-octadecanoyl-sn-glycerol 3-phosphate → CoA + 1,2-dioctadecanoyl-sn-glycerol 3-phosphate | cytosol | 2.3.1.51 | - | -
isoheptadecanoyl-1-acylglycerol-3-phosphate O-acyltransferase | fa11coa + 1-isoheptadecanoyl-sn-glycerol 3-phosphate → H+ + CoA + 1,2-diisoheptadecanoyl-sn-glycerol 3-phosphate | cytosol | 2.3.1.51 | - | -
anteisoheptadecanoyl-1-acylglycerol-3-phosphate O-acyltransferase | fa12coa + 1-anteisoheptadecanoyl-sn-glycerol 3-phosphate → H+ + CoA + 1,2-dianteisoheptadecanoyl-sn-glycerol 3-phosphate | cytosol | 2.3.1.51 | - | -
isotetradecanoyl-1-acylglycerol-3-phosphate O-acyltransferase | fa1coa + 1-isotetradecanoyl-sn-glycerol 3-phosphate → H+ + CoA + 1,2-diisotetradecanoyl-sn-glycerol 3-phosphate | cytosol | 2.3.1.51 | - | -
isopentadecanoyl-1-acylglycerol-3-phosphate O-acyltransferase | fa3coa + 1-isopentadecanoyl-sn-glycerol 3-phosphate → H+ + CoA + 1,2-diisopentadecanoyl-sn-glycerol 3-phosphate | cytosol | 2.3.1.51 | - | -
anteisopentadecanoyl-1-acylglycerol-3-phosphate O-acyltransferase | fa4coa + 1-anteisopentadecanoyl-sn-glycerol 3-phosphate → H+ + CoA + 1,2-dianteisopentadecanoyl-sn-glycerol 3-phosphate | cytosol | 2.3.1.51 | - | -
isohexadecanoyl-1-acylglycerol-3-phosphate O-acyltransferase | fa6coa + 1-isohexadecanoyl-sn-glycerol 3-phosphate → H+ + CoA + 1,2-diisohexadecanoyl-sn-glycerol 3-phosphate | cytosol | 2.3.1.51 | - | -